Arginine and proline metabolism in Sphingobium chlorophenolicum L-1
Subsystem of KBase model GCF_000147835.2, a genome-scale metabolic model of Sphingobium chlorophenolicum L-1. It holds 24 reactions and 32 genes.
The model file names no subsystems; reactions are grouped by the subsystem or pathway that their identifiers have in BiGG, VMH, KEGG or MetaCyc, so a group may be only a fragment of its pathway.

reaction | equation | compartment | EC | gene rule | PMID
Proline dehydrogenase | FAD + L-Proline <-> FADH2 + 1-Pyrroline-5-carboxylate | cytosol | 1.5.99.8 | SPHCH_RS17330 | -
L-Proline:NADP+ 5-oxidoreductase | NADP + L-Proline <-> NADPH + 2 H+ + 1-Pyrroline-5-carboxylate | cytosol | 1.5.1.2 | SPHCH_RS06935 | -
L-Proline:NAD+ 5-oxidoreductase | NAD + L-Proline <-> NADH + 2 H+ + 1-Pyrroline-5-carboxylate | cytosol | 1.5.1.2 | SPHCH_RS06935 | -
N2-Acetyl-L-ornithine:2-oxoglutarate aminotransferase | 2-Oxoglutarate + N-Acetylornithine <-> L-Glutamate + 2-Acetamido-5-oxopentanoate | cytosol | 2.6.1.11 | SPHCH_RS13310 | -
ATP:L-glutamate 5-phosphotransferase | ATP + L-Glutamate <-> ADP + L-Glutamyl 5-phosphate | cytosol | 2.7.2.11 | SPHCH_RS14960 | -
L-glutamate-5-semialdehyde:NADP+ 5-oxidoreductase (phosphorylating) | NADPH + H+ + L-Glutamyl 5-phosphate -> NADP + Phosphate + L-Glutamate5-semialdehyde | cytosol | 1.2.1.41 | SPHCH_RS10145 | -
L-glutamate 5-semialdehyde dehydratase (spontaneous) | L-Glutamate5-semialdehyde -> H2O + H+ + 1-Pyrroline-5-carboxylate | cytosol | - | - | -
L-Glutamate 5-semialdehyde:NAD+ oxidoreductase | H2O + NAD + L-Glutamate5-semialdehyde -> NADH + L-Glutamate + 2 H+ | cytosol | 1.2.1.88, 1.5.1.12 | SPHCH_RS05215 and SPHCH_RS17330 | -
Acetyl-CoA:L-glutamate N-acetyltransferase | Acetyl-CoA + L-Glutamate -> CoA + H+ + N-Acetyl-L-glutamate | cytosol | 2.3.1.1 | SPHCH_RS03640 | -
N2-Acetyl-L-ornithine:L-glutamate N-acetyltransferase | L-Glutamate + N-Acetylornithine <-> Ornithine + N-Acetyl-L-glutamate | cytosol | 2.3.1.35 | SPHCH_RS03640 | -
N2-Acetyl-L-ornithine amidohydrolase | H2O + N-Acetylornithine <-> Acetate + Ornithine | cytosol | 3.5.1.14, 3.5.1.16 | SPHCH_RS09340 | -
Carbamoyl-phosphate:L-ornithine carbamoyltransferase | Ornithine + Carbamoylphosphate -> Phosphate + H+ + Citrulline | cytosol | 2.1.3.3 | SPHCH_RS13315 | -
L-ornithine carboxy-lyase (putrescine-forming) | Ornithine + H+ -> CO2 + Putrescine | cytosol | 4.1.1.17 | - | -
ATP:N-acetyl-L-glutamate 5-phosphotransferase | ATP + N-Acetyl-L-glutamate <-> ADP + n-acetylglutamyl-phosphate | cytosol | 2.7.2.8 | SPHCH_RS14115 and SPHCH_RS00425 | -
N-acetyl-L-glutamate-5-semialdehyde:NADP+ 5-oxidoreductase (phosphrylating) | NADPH + H+ + n-acetylglutamyl-phosphate -> NADP + Phosphate + 2-Acetamido-5-oxopentanoate | cytosol | 1.2.1.38 | SPHCH_RS01180 | -
succinyl-CoA:L-arginine N2-succinyltransferase | L-Arginine + Succinyl-CoA -> CoA + H+ + N2-Succinyl-L-arginine | cytosol | 2.3.1.109 | SPHCH_RS04095 | -
N2-succinyl-L-arginine iminohydrolase (decarboxylating) | 2 H2O + 2 H+ + N2-Succinyl-L-arginine -> CO2 + 2 NH3 + N2-Succinyl-L-ornithine | cytosol | 2.6.1.69, 3.5.3.23 | SPHCH_RS04100 | -
N-succinyl-L-glutamate 5-semialdehyde:NAD+ oxidoreductase | H2O + NAD + N-Succinyl-L-glutamate 5-semialdehyde -> NADH + 2 H+ + N-Succinyl-L-glutamate | cytosol | 1.2.1.-, 1.2.1.71 | SPHCH_RS01400 | -
4-Aminobutyraldehyde:NAD+ oxidoreductase | H2O + NADP + 4-Aminobutanal -> NADPH + 2 H+ + GABA | cytosol | 1.2.1.3 | SPHCH_RS02295 and SPHCH_RS10700 and SPHCH_RS19555 and SPHCH_RS09335 and SPHCH_RS16185 and SPHCH_RS00835 and SPHCH_RS20875 and SPHCH_RS10665 and SPHCH_RS20145 and SPHCH_RS04965 and SPHCH_RS16825 and SPHCH_RS19100 and SPHCH_RS18875 and SPHCH_RS20190 | -
L-Proline,2-oxoglutarate:oxygen oxidoreductase (4-hydroxylating) | O2 + 2-Oxoglutarate + L-Proline -> CO2 + Succinate + trans-4-Hydroxy-L-proline | cytosol | 1.14.11.2, 1.14.11.57 | SPHCH_RS00135 | -
trans-4-Hydroxy-L-proline:(acceptor) oxidoreductase | FAD + trans-4-Hydroxy-L-proline <-> FADH2 + 3-Hydroxy-L-1-pyrroline-5-carboxylate | cytosol | 1.5.-.- | SPHCH_RS17330 | -
4-aminobutanal:NAD+ 1-oxidoreductase | H2O + NAD + 4-Aminobutanal -> NADH + 2 H+ + GABA | cytosol | 1.2.1.-, 1.2.1.19, 1.2.1.3 | SPHCH_RS02295 and SPHCH_RS10700 and SPHCH_RS19555 and SPHCH_RS09335 and SPHCH_RS00835 and SPHCH_RS20875 and SPHCH_RS10665 and SPHCH_RS20145 and SPHCH_RS04965 and SPHCH_RS19100 and SPHCH_RS16825 and SPHCH_RS18875 and SPHCH_RS20190 and SPHCH_RS16185 | -
Urea-1-carboxylate amidohydrolase | H2O + 3 H+ + Allophanate -> 2 CO2 + 2 NH3 | cytosol | 3.5.1.54 | SPHCH_RS09295 | -
Agmatine iminohydrolase | H2O + Agmatine -> NH3 + N-Carbamoylputrescine | cytosol | 3.5.3.12 | SPHCH_RS03080 | -

Genes: SPHCH_RS14960, SPHCH_RS03640, SPHCH_RS17330, SPHCH_RS13310, SPHCH_RS04095, SPHCH_RS14115, SPHCH_RS00425, SPHCH_RS06935, SPHCH_RS01400, SPHCH_RS09340, SPHCH_RS02295, SPHCH_RS10700, SPHCH_RS19555, SPHCH_RS09335, SPHCH_RS16185, SPHCH_RS00835, SPHCH_RS20875, SPHCH_RS10665, SPHCH_RS20145, SPHCH_RS04965, SPHCH_RS16825, SPHCH_RS19100, SPHCH_RS18875, SPHCH_RS20190, SPHCH_RS00135, SPHCH_RS04100, SPHCH_RS10145, SPHCH_RS01180, SPHCH_RS05215, SPHCH_RS09295, SPHCH_RS03080, SPHCH_RS13315